Mycolic acid biosynthesis - Pandoraea pnomenusa
KEGG pathway prb00074
Organism: Pandoraea pnomenusa (Prokaryotes > Bacteria > Betaproteobacteria > Pandoraea)
The steps and any description are KEGG's general ones. This genome's genes are matched to them by orthology.
Class: Metabolism > Lipid metabolism

[Reactions]
* Malonyl-CoA + Acyl-carrier protein => Malonyl-[acyl-carrier protein]. Malonyl-CoA + Acyl-carrier protein <=> CoA + Malonyl-[acyl-carrier protein] (R01626, EC 2.3.1.39). Catalysed by [acyl-carrier-protein] S-malonyltransferase: X636_06030.
* Apo-[acyl-carrier protein] => Acyl-carrier protein. CoA + Apo-[acyl-carrier protein] <=> Adenosine 3',5'-bisphosphate + Acyl-carrier protein (R01625, EC 2.7.8.7). Catalysed by holo-[acyl-carrier protein] synthase: X636_05955.

[Other genes on the map]
* X636_06020: acyl carrier protein [K02078]
